1386968.3 (emmamglass/Bacterial_Pathogens_GENRE_Database): Benzoate degradation
Organism: Francisella tularensis subsp. novicida PA10-7858
4 reactions and 4 genes.
The model file names no subsystems; reactions are grouped by the subsystem or pathway that their identifiers have in BiGG, VMH, KEGG or MetaCyc, so a group may be only a fragment of its pathway.
Identifiers like fmi:F0R74_09860 are KEGG genes, often of other species, which seem to stand in for this genome's matching genes.

reaction | equation | compartment | EC | gene rule | PMID
4-Carboxymuconolactone carboxy-lyase | 4-Carboxymuconolactone + H+ -> 3-oxoadipate-enol-lactone + CO2 | cytosol | 4.1.1.44 | fmi:F0R74_09860 | -
3-hydroxypimeloyl-CoA:NAD+ oxidoreductase | 3-Hydroxypimelyl-CoA + NAD <-> 3-Ketopimelyl-CoA + NADH + H+ | cytosol | 1.1.1.259 | ftn:FTN_1438 | -
dicarboxylate 3oxoacyl-coa thiolase (c7:0) | CoA + 3-Ketopimelyl-CoA <-> Acetyl-CoA + Glutaryl-CoA | cytosol | 2.3.1.- | ftd:AS84_1066 | -
rxn07630 | 4-Oxalomesaconate <-> 4-Carboxy-2-hydroxyhexa-2,4-dienedioate | cytosol | 5.3.3.10 | azr:CJ010_16495 | -

Genes: fmi:F0R74_09860, ftn:FTN_1438, ftd:AS84_1066, azr:CJ010_16495